One subsystem of Psychrobacter_sp_A36_bc80_testmultiplegenomes (TheMEMOLab/SalmonMicrobialGenomeAtlas_SMGA), a genome-scale metabolic model of an organism or community that the file does not name: 12 reactions and 29 genes.
The model file names no subsystems; reactions are grouped by the subsystem or pathway that their identifiers have in BiGG, VMH, KEGG or MetaCyc, so a group may be only a fragment of its pathway.

1. Acetyl CoA acetyl CoA C acetyltransferase, EC 2.3.1.9
   2 Acetyl-CoA -> CoA + Acetoacetyl-CoA  (cytosol)
   Genes: (Psychrobacter_sp._A36_bc80__testmultiplegenomes.RAST.CDS.3535 or Psychrobacter_sp._A36_bc80__testmultiplegenomes.RAST.CDS.201 or Psychrobacter_sp._A36_bc80__testmultiplegenomes.RAST.CDS.3041 or Psychrobacter_sp._A36_bc80__testmultiplegenomes.RAST.CDS.3536) or (Psychrobacter_sp._A36_bc80__testmultiplegenomes.RAST.CDS.3536 or Psychrobacter_sp._A36_bc80__testmultiplegenomes.RAST.CDS.1223 or Psychrobacter_sp._A36_bc80__testmultiplegenomes.RAST.CDS.1222 or Psychrobacter_sp._A36_bc80__testmultiplegenomes.RAST.CDS.3143 or Psychrobacter_sp._A36_bc80__testmultiplegenomes.RAST.CDS.201 or Psychrobacter_sp._A36_bc80__testmultiplegenomes.RAST.CDS.3535 or Psychrobacter_sp._A36_bc80__testmultiplegenomes.RAST.CDS.1224)

2. S 3 Hydroxybutanoyl CoA NAD plus oxidoreductase, EC 1.1.1.211, 1.1.1.35
   NAD+ + (S)-3-Hydroxybutanoyl-CoA <-> H+ + NADH + Acetoacetyl-CoA  (cytosol)
   Genes: (Psychrobacter_sp._A36_bc80__testmultiplegenomes.RAST.CDS.3042 or Psychrobacter_sp._A36_bc80__testmultiplegenomes.RAST.CDS.1219 or Psychrobacter_sp._A36_bc80__testmultiplegenomes.RAST.CDS.3534 or Psychrobacter_sp._A36_bc80__testmultiplegenomes.RAST.CDS.1220 or Psychrobacter_sp._A36_bc80__testmultiplegenomes.RAST.CDS.1218) or (Psychrobacter_sp._A36_bc80__testmultiplegenomes.RAST.CDS.682 or Psychrobacter_sp._A36_bc80__testmultiplegenomes.RAST.CDS.1219 or Psychrobacter_sp._A36_bc80__testmultiplegenomes.RAST.CDS.3042 or Psychrobacter_sp._A36_bc80__testmultiplegenomes.RAST.CDS.2054 or Psychrobacter_sp._A36_bc80__testmultiplegenomes.RAST.CDS.29 or Psychrobacter_sp._A36_bc80__testmultiplegenomes.RAST.CDS.1218 or Psychrobacter_sp._A36_bc80__testmultiplegenomes.RAST.CDS.1220)

3. Palmitoyl CoA oxygen 2 oxidoreductase, EC 1.3.3.6, 1.3.8.9, 1.3.99.-
   H+ + FAD + Palmitoyl-CoA (n-C16:0CoA) <-> FADH2 + Trans-Hexadec-2-enoyl-CoA  (cytosol)
   Genes: Psychrobacter_sp._A36_bc80__testmultiplegenomes.RAST.CDS.3046 or Psychrobacter_sp._A36_bc80__testmultiplegenomes.RAST.CDS.2385 or Psychrobacter_sp._A36_bc80__testmultiplegenomes.RAST.CDS.3045 or Psychrobacter_sp._A36_bc80__testmultiplegenomes.RAST.CDS.3529 or Psychrobacter_sp._A36_bc80__testmultiplegenomes.RAST.CDS.1364 or Psychrobacter_sp._A36_bc80__testmultiplegenomes.RAST.CDS.1363 or Psychrobacter_sp._A36_bc80__testmultiplegenomes.RAST.CDS.416 or Psychrobacter_sp._A36_bc80__testmultiplegenomes.RAST.CDS.2386 or Psychrobacter_sp._A36_bc80__testmultiplegenomes.RAST.CDS.3528

4. Glutaryl CoA acceptor 2 3 oxidoreductase decarboxylating, EC 1.3.99.7
   H+ + FAD + Glutaryl-CoA mitochondria -> CO2 + FADH2 + Crotonoyl-CoA  (cytosol)
   Genes: (Psychrobacter_sp._A36_bc80__testmultiplegenomes.RAST.CDS.3528 or Psychrobacter_sp._A36_bc80__testmultiplegenomes.RAST.CDS.2386 or Psychrobacter_sp._A36_bc80__testmultiplegenomes.RAST.CDS.416 or Psychrobacter_sp._A36_bc80__testmultiplegenomes.RAST.CDS.1363 or Psychrobacter_sp._A36_bc80__testmultiplegenomes.RAST.CDS.3529 or Psychrobacter_sp._A36_bc80__testmultiplegenomes.RAST.CDS.1364 or Psychrobacter_sp._A36_bc80__testmultiplegenomes.RAST.CDS.3045 or Psychrobacter_sp._A36_bc80__testmultiplegenomes.RAST.CDS.3046 or Psychrobacter_sp._A36_bc80__testmultiplegenomes.RAST.CDS.2385) or Psychrobacter_sp._A36_bc80__testmultiplegenomes.RAST.CDS.2152

5. Butanoyl CoA oxygen 2 oxidoreductase, EC 1.3.3.6, 1.3.8.1, 1.3.99.-
   FADH2 + Crotonoyl-CoA -> H+ + FAD + Butanoyl-CoA  (cytosol)
   Genes: (Psychrobacter_sp._A36_bc80__testmultiplegenomes.RAST.CDS.3528 or Psychrobacter_sp._A36_bc80__testmultiplegenomes.RAST.CDS.416 or Psychrobacter_sp._A36_bc80__testmultiplegenomes.RAST.CDS.2386 or Psychrobacter_sp._A36_bc80__testmultiplegenomes.RAST.CDS.1363 or Psychrobacter_sp._A36_bc80__testmultiplegenomes.RAST.CDS.3529 or Psychrobacter_sp._A36_bc80__testmultiplegenomes.RAST.CDS.1364 or Psychrobacter_sp._A36_bc80__testmultiplegenomes.RAST.CDS.2385 or Psychrobacter_sp._A36_bc80__testmultiplegenomes.RAST.CDS.3046 or Psychrobacter_sp._A36_bc80__testmultiplegenomes.RAST.CDS.3045) or (Psychrobacter_sp._A36_bc80__testmultiplegenomes.RAST.CDS.2767 or Psychrobacter_sp._A36_bc80__testmultiplegenomes.RAST.CDS.2768)

6. S 3 Hydroxybutanoyl CoA hydro lyase, EC 4.2.1.-, 4.2.1.17, 4.2.1.55
   (S)-3-Hydroxybutanoyl-CoA -> H2O + Crotonoyl-CoA  (cytosol)
   Genes: (Psychrobacter_sp._A36_bc80__testmultiplegenomes.RAST.CDS.1218 or Psychrobacter_sp._A36_bc80__testmultiplegenomes.RAST.CDS.29 or Psychrobacter_sp._A36_bc80__testmultiplegenomes.RAST.CDS.1220 or Psychrobacter_sp._A36_bc80__testmultiplegenomes.RAST.CDS.1219 or Psychrobacter_sp._A36_bc80__testmultiplegenomes.RAST.CDS.682 or Psychrobacter_sp._A36_bc80__testmultiplegenomes.RAST.CDS.3042 or Psychrobacter_sp._A36_bc80__testmultiplegenomes.RAST.CDS.2054) or Psychrobacter_sp._A36_bc80__testmultiplegenomes.RAST.CDS.2856

7. S 3 Hydroxybutanoyl CoA 3 epimerase, EC 5.1.2.3
   (S)-3-Hydroxybutanoyl-CoA <-> 3hbcoa_R  (cytosol)
   Genes: Psychrobacter_sp._A36_bc80__testmultiplegenomes.RAST.CDS.1220 or Psychrobacter_sp._A36_bc80__testmultiplegenomes.RAST.CDS.1218 or Psychrobacter_sp._A36_bc80__testmultiplegenomes.RAST.CDS.3534 or Psychrobacter_sp._A36_bc80__testmultiplegenomes.RAST.CDS.1219

8. Octanoyl CoA oxygen 2 oxidoreductase, EC 1.3.3.6, 1.3.99.-, 1.3.99.13
   H+ + FAD + Octanoyl-CoA (n-C8:0CoA) <-> FADH2 + Trans-Oct-2-enoyl-CoA  (cytosol)
   Genes: Psychrobacter_sp._A36_bc80__testmultiplegenomes.RAST.CDS.3528 or Psychrobacter_sp._A36_bc80__testmultiplegenomes.RAST.CDS.2386 or Psychrobacter_sp._A36_bc80__testmultiplegenomes.RAST.CDS.416 or Psychrobacter_sp._A36_bc80__testmultiplegenomes.RAST.CDS.3529 or Psychrobacter_sp._A36_bc80__testmultiplegenomes.RAST.CDS.1364 or Psychrobacter_sp._A36_bc80__testmultiplegenomes.RAST.CDS.1363 or Psychrobacter_sp._A36_bc80__testmultiplegenomes.RAST.CDS.3045 or Psychrobacter_sp._A36_bc80__testmultiplegenomes.RAST.CDS.3046 or Psychrobacter_sp._A36_bc80__testmultiplegenomes.RAST.CDS.2385

9. Lauroyl CoA acceptor 2 3 oxidoreductase, EC 1.3.3.6, 1.3.99.-, 1.3.99.13
   H+ + FAD + Dodecanoyl-CoA (n-C12:0CoA) <-> FADH2 + Trans-Dodec-2-enoyl-CoA  (cytosol)
   Genes: Psychrobacter_sp._A36_bc80__testmultiplegenomes.RAST.CDS.1363 or Psychrobacter_sp._A36_bc80__testmultiplegenomes.RAST.CDS.3529 or Psychrobacter_sp._A36_bc80__testmultiplegenomes.RAST.CDS.1364 or Psychrobacter_sp._A36_bc80__testmultiplegenomes.RAST.CDS.2385 or Psychrobacter_sp._A36_bc80__testmultiplegenomes.RAST.CDS.3046 or Psychrobacter_sp._A36_bc80__testmultiplegenomes.RAST.CDS.3045 or Psychrobacter_sp._A36_bc80__testmultiplegenomes.RAST.CDS.3528 or Psychrobacter_sp._A36_bc80__testmultiplegenomes.RAST.CDS.416 or Psychrobacter_sp._A36_bc80__testmultiplegenomes.RAST.CDS.2386

10. Tetradecanoyl CoA acceptor 2 3 oxidoreductase, EC 1.3.3.6, 1.3.99.-, 1.3.99.13
   H+ + FAD + Tetradecanoyl-CoA (n-C14:0CoA) <-> FADH2 + Trans-Tetradec-2-enoyl-CoA  (cytosol)
   Genes: Psychrobacter_sp._A36_bc80__testmultiplegenomes.RAST.CDS.1363 or Psychrobacter_sp._A36_bc80__testmultiplegenomes.RAST.CDS.1364 or Psychrobacter_sp._A36_bc80__testmultiplegenomes.RAST.CDS.3529 or Psychrobacter_sp._A36_bc80__testmultiplegenomes.RAST.CDS.3045 or Psychrobacter_sp._A36_bc80__testmultiplegenomes.RAST.CDS.2385 or Psychrobacter_sp._A36_bc80__testmultiplegenomes.RAST.CDS.3046 or Psychrobacter_sp._A36_bc80__testmultiplegenomes.RAST.CDS.3528 or Psychrobacter_sp._A36_bc80__testmultiplegenomes.RAST.CDS.2386 or Psychrobacter_sp._A36_bc80__testmultiplegenomes.RAST.CDS.416

11. Hexanoyl CoA acceptor 2 3 oxidoreductase, EC 1.3.3.6, 1.3.8.1, 1.3.99.-
   H+ + FAD + Hexanoyl-CoA (n-C6:0CoA) <-> FADH2 + Trans-Hex-2-enoyl-CoA  (cytosol)
   Genes: (Psychrobacter_sp._A36_bc80__testmultiplegenomes.RAST.CDS.2385 or Psychrobacter_sp._A36_bc80__testmultiplegenomes.RAST.CDS.3046 or Psychrobacter_sp._A36_bc80__testmultiplegenomes.RAST.CDS.3045 or Psychrobacter_sp._A36_bc80__testmultiplegenomes.RAST.CDS.1363 or Psychrobacter_sp._A36_bc80__testmultiplegenomes.RAST.CDS.1364 or Psychrobacter_sp._A36_bc80__testmultiplegenomes.RAST.CDS.3529 or Psychrobacter_sp._A36_bc80__testmultiplegenomes.RAST.CDS.416 or Psychrobacter_sp._A36_bc80__testmultiplegenomes.RAST.CDS.2386 or Psychrobacter_sp._A36_bc80__testmultiplegenomes.RAST.CDS.3528) or (Psychrobacter_sp._A36_bc80__testmultiplegenomes.RAST.CDS.2768 or Psychrobacter_sp._A36_bc80__testmultiplegenomes.RAST.CDS.2767)

12. Decanoyl CoA acceptor 2 3 oxidoreductase, EC 1.3.3.6, 1.3.99.-, 1.3.99.13
   H+ + FAD + Decanoyl-CoA (n-C10:0CoA) <-> FADH2 + Trans-Dec-2-enoyl-CoA  (cytosol)
   Genes: Psychrobacter_sp._A36_bc80__testmultiplegenomes.RAST.CDS.3529 or Psychrobacter_sp._A36_bc80__testmultiplegenomes.RAST.CDS.1364 or Psychrobacter_sp._A36_bc80__testmultiplegenomes.RAST.CDS.1363 or Psychrobacter_sp._A36_bc80__testmultiplegenomes.RAST.CDS.3045 or Psychrobacter_sp._A36_bc80__testmultiplegenomes.RAST.CDS.2385 or Psychrobacter_sp._A36_bc80__testmultiplegenomes.RAST.CDS.3046 or Psychrobacter_sp._A36_bc80__testmultiplegenomes.RAST.CDS.3528 or Psychrobacter_sp._A36_bc80__testmultiplegenomes.RAST.CDS.2386 or Psychrobacter_sp._A36_bc80__testmultiplegenomes.RAST.CDS.416

Subsystem: Fatty Acid Degradation